Nitrogen metabolism in Firmicutes bacterium CAG:475 (metagenomic species pangenome msp_0567)
Subsystem of Gut microbiome atlas model msp_0567, a genome-scale metabolic model of Firmicutes bacterium CAG:475 (metagenomic species pangenome msp_0567). It holds 3 reactions.
The model file names no subsystems; reactions are grouped by the subsystem or pathway that their identifiers have in BiGG, VMH, KEGG or MetaCyc, so a group may be only a fragment of its pathway.

reaction | equation | compartment | EC | gene rule | PMID
rxn00109: Ammonia:(acceptor) oxidoreductase | NADH + 2 H+ + Hydroxylamine -> H2O + NAD + NH3 | cytosol | 1.7.1.10, 1.7.99.1 | - | -
rxn14028: ammonium-hydroxide:NADP+ oxidoreductase | H2O + 3 NAD + NH4OH -> 3 NADH + 3 H+ + Nitrite | cytosol | 1.7.1.4 | - | -
rxn00567: Ferrocytochrome-c:oxygen oxidoreductase | 2 H+ + Nitrite + Cytochrome c2+ -> H2O + Cytochrome c3+ + NO | cytosol | 1.7.2.1 | - | -